1550024.413 (emmamglass/ProbioticsAndWomensHealth): Cyanoamino acid metabolism
Organism: Ruthenibacterium lactatiformans
3 reactions and 9 genes.
The model file names no subsystems; reactions are grouped by the subsystem or pathway that their identifiers have in BiGG, VMH, KEGG or MetaCyc, so a group may be only a fragment of its pathway.
The model names genes by KEGG entries, such as cpy:Cphy_0662. These are probably homologs, not this organism's own genes.

- H2O + (R)-Prunasin <-> Mandelonitrile + ALPHA-D-GLUCOSE in the cytosol. (R)-Prunasin beta-D-glucohydrolase (EC 3.2.1.118), encoded by cpy:Cphy_0662 or taz:TREAZ_2128 or noa:BKM31_32915 or tco:Theco_0443 or now:GBF35_11770 or rho:RHOM_10680 or mfol:DXT68_14260 or ttu:TERTU_3750.
- (R)-Prunasin + ALPHA-D-GLUCOSE <-> (R)-Amygdalin + H2O in the cytosol. amygdalin beta-glucosidase (EC 3.2.1.117), encoded by cpy:Cphy_0662 or taz:TREAZ_2128 or noa:BKM31_32915 or tco:Theco_0443 or now:GBF35_11770 or rho:RHOM_10680 or mfol:DXT68_14260 or ttu:TERTU_3750.
- L-3-Cyanoalanine + L-Glutamate <-> gamma-Glutamyl-beta-cyanoalanine + H2O in the cytosol. (5-Glutamyl)-peptide:amino-acid 5-glutamyltransferase (EC 2.3.2.2), encoded by roo:G5S37_31785.

Genes: cpy:Cphy_0662, taz:TREAZ_2128, noa:BKM31_32915, tco:Theco_0443, now:GBF35_11770, rho:RHOM_10680, mfol:DXT68_14260, ttu:TERTU_3750, roo:G5S37_31785